KBase model GCF_900078695.1: genome-scale metabolic model of Bordetella trematum

The model has 1210 reactions, 1119 metabolites and 977 genes. Metabolites by compartment: cytosol 1019, extracellular space 100.
The model file names no subsystems; reactions are grouped by the subsystem or pathway that their identifiers have in BiGG, VMH, KEGG or MetaCyc, so a group may be only a fragment of its pathway.

Subsystems (reactions, genes):
- Reactions with no subsystem: 217, 232
- Glycerophospholipid metabolism: 104, 13
- Exchange and demand reactions: 102, 0
- Transport: 58, 80
- Purine metabolism: 44, 29
- Transport, Inner Membrane: 36, 89
- Pyrimidine metabolism: 30, 29
- Fatty acid biosynthesis: 30, 42
- Arginine and proline metabolism: 24, 31
- Porphyrin and chlorophyll metabolism: 23, 13
- Glycine, serine and threonine metabolism: 23, 38
- Phenylalanine, tyrosine and tryptophan biosynthesis: 19, 21
- Fatty acid elongation: 18, 46
- Lipopolysaccharide biosynthesis: 18, 12
- Cysteine and methionine metabolism: 17, 20
- Glycolysis / Gluconeogenesis: 17, 29
- Glyoxylate and dicarboxylate metabolism: 17, 27
- Oxidative Phosphorylation: 16, 36
- Alanine, aspartate and glutamate metabolism: 15, 26
- Ubiquinone and other terpenoid-quinone biosynthesis: 15, 22
- Histidine metabolism: 14, 22
- Folate biosynthesis: 13, 9
- Valine, leucine and isoleucine degradation: 13, 58
- Nicotinate and nicotinamide metabolism: 13, 11
- Terpenoid backbone biosynthesis: 12, 8
- Propanoate metabolism: 12, 15
- Vitamin B6 metabolism: 11, 9
- Citrate cycle (TCA cycle): 11, 16
- Pantothenate and CoA biosynthesis: 11, 11
- Pyruvate metabolism: 10, 16
- Lysine biosynthesis: 10, 7
- Lipopolysaccharide Biosynthesis / Recycling: 10, 0
- Riboflavin metabolism: 9, 6
- Valine, leucine and isoleucine biosynthesis: 9, 12
- Inorganic Ion Transport and Metabolism: 8, 15
- Amino sugar and nucleotide sugar metabolism: 8, 8
- Peptidoglycan biosynthesis: 7, 4
- Pentose phosphate pathway: 7, 8
- One carbon pool by folate: 7, 5
- Fatty Acid Degradation: 7, 48
- Glutathione metabolism: 6, 16
- beta-Alanine metabolism: 6, 43
- Phenylalanine metabolism: 6, 18
- Thiamine metabolism: 6, 7
- Cofactor and Prosthetic Group Biosynthesis: 5, 6
- Streptomycin biosynthesis: 5, 5
- Benzoate degradation: 4, 4
- Tryptophan metabolism: 4, 4
- Biotin metabolism: 4, 7
- Transport, extracellular: 4, 4
- Lysine degradation: 3, 14
- Carotenoid biosynthesis: 3, 1
- Taurine and hypotaurine metabolism: 3, 3
- Transport, Vacuolar: 3, 4
- D-Alanine metabolism: 3, 3
- Pentose and glucuronate interconversions: 3, 3
- Nitrogen metabolism: 3, 2
- Citric Acid Cycle: 3, 5
- Fructose and mannose metabolism: 3, 3
- Synthesis and degradation of ketone bodies: 3, 13
- Alternate Carbon Metabolism: 3, 3
- Glycerolipid metabolism: 3, 8
- Starch and sucrose metabolism: 2, 2
- glycerol-3-phosphate to cytochrome bo oxidase electron transfer: 2, 1
- Tyrosine metabolism: 2, 2
- Lipid A-core biosynthesis (E. coli K-12): 2, 2
- Inositol phosphate metabolism: 2, 2
- Methane metabolism: 2, 2
- catechol degradation to beta-ketoadipate: 2, 4
- Carbon fixation in photosynthetic organisms: 2, 2
- Aminobenzoate degradation: 2, 2
- superpathway of chorismate metabolism: 2, 1
- Galactose metabolism: 2, 3
- D-Glutamine and D-glutamate metabolism: 2, 2
- Butanoate metabolism: 2, 15
- aerobic respiration I (cytochrome c): 2, 5
- Ascorbate and aldarate metabolism: 2, 1
- long-chain fatty acid activation: 2, 14
- Valine, leucine, and isoleucine metabolism: 2, 11
- Biosynthesis of siderophore group nonribosomal peptides: 1, 1
- superpathway of (Kdo)2-lipid A biosynthesis: 1, 1
- (aminomethyl)phosphonate degradation: 1, 1
- spermine and spermidine degradation I: 1, 1
- Purine and Pyrimidine Biosynthesis: 1, 1
- poly(ribitol phosphate) wall teichoic acid biosynthesis I (B. subtilis): 1, 1
- Cyanoamino acid metabolism: 1, 7
- Phosphonate and phosphinate metabolism: 1, 1
- Butirosin and neomycin biosynthesis: 1, 1
- Teichoic acid biosynthesis: 1, 1
- superpathway of phospholipid biosynthesis I (bacteria): 1, 2
- Peptidoglycan Metabolism: 1, 1
- Lipoic acid metabolism: 1, 1
- superoxide radicals degradation: 1, 2
- TCA cycle VII (acetate-producers): 1, 1
- Polyketide sugar unit biosynthesis: 1, 1
- Oxidoreduction of electron transfer metabolites: 1, 14
- rubber biosynthesis: 1, 1
- Alanine and Aspartate Metabolism: 1, 4
- Lipids: 1, 1
- ATP biosynthesis: 1, 6
- ophiobolin F biosynthesis: 1, 1
- enterobacterial common antigen biosynthesis: 1, 2
- Quinone Biosynthesis: 1, 1
- Selenocompound metabolism: 1, 1
- pyruvate fermentation to hexanol (engineered): 1, 1
- Methionine and cysteine metabolism: 1, 1
- L-valine degradation I: 1, 3
- Carbon fixation pathways in prokaryotes: 1, 4
- superpathway of cytosolic glycolysis (plants), pyruvate dehydrogenase and TCA cycle: 1, 3
- Channel-type facilitator: 1, 2
- Styrene degradation: 1, 1
- Carbohydrates and related molecules: 1, 1
- Nucleotide Metabolism: 1, 1
- arsenic detoxification (mammals): 1, 2
- superpathway of histidine, purine, and pyrimidine biosynthesis: 1, 1
- Transport, Outer Membrane Porin: 1, 2
- Sulfur metabolism: 1, 1
- Respiration: 1, 2
- Alternate Carbon: 1, 1
- superpathway of purine nucleotides de novo biosynthesis II: 1, 1
- beta-alanine biosynthesis II: 1, 1
- Fatty acid activation: 1, 14
- L-lysine biosynthesis I: 1, 0
- Fatty acid synthesis: 1, 0

Biomass reaction GramNegativeBiomass auto biomass: 35.5403 H2O + 40.1102 ATP + 0.00309647 NAD + 0.00309647 NADP + 0.00309647 CoA + 0.00309647 FAD + 0.00309647 Pyridoxal phosphate + 0.00309647 S-Adenosyl-L-methionine + 0.219088 L-Glutamate + 0.00309647 Heme + 0.00309647 Mn2+ + 0.50987 Glycine + 0.00309647 Zn2+ + 0.427934 L-Alanine + 0.135407 GTP + 0.285438 L-Lysine + 0.200831 L-Aspartate + 0.00309647 GSH + 0.00309647 Sulfate + 0.246697 L-Arginine + 0.0841036 CTP + 0.219088 L-Glutamine + 0.179456 L-Serine + 0.00309647 TPP + 0.00309647 Cu2+ + 0.127801 L-Methionine + 0.0908319 UTP + 0.00309647 Ca2+ + 0.0472019 L-Tryptophan + 0.154519 L-Phenylalanine + 0.120677 L-Tyrosine + 0.0761465 L-Cysteine + 0.00309647 Tetrahydrofolate + 0.00309647 Cl- + 0.375389 L-Leucine + 0.0110525 dATP + 0.00309647 Putrescine + 0.0792636 L-Histidine + 0.184355 L-Proline + 0.200831 L-Asparagine + 0.00309647 Co2+ + 0.352233 L-Valine + 0.211073 L-Threonine + 0.00309647 Calomide + 0.00309647 10-Formyltetrahydrofolate + 0.00309647 K+ + 0.00309647 Riboflavin + 0.0209837 dGTP + 0.00309647 Mg + 0.00309647 Spermidine + 0.241799 L-Isoleucine + 0.00309647 5-Methyltetrahydrofolate + 0.0209837 dCTP + 0.0110525 TTP + 0.00309647 Siroheme + 0.0250106 Bactoprenyl diphosphate + 0.00309647 Fe2+ + 0.00309647 fe3 + 0.00309647 ACP + 0.00309647 2-Demethylmenaquinone 8 + 0.0250106 core oligosaccharide lipid A + 0.00309647 Menaquinone 8 + 0.010648 phosphatidylethanolamine dioctadecanoyl + 0.010648 Phosphatidylglycerol dioctadecanoyl + 0.00309647 Ubiquinone-8 + 0.0250106 Peptidoglycan polymer (n subunits) + 0.010648 Diisoheptadecanoylphosphatidylethanolamine + 0.010648 Dianteisoheptadecanoylphosphatidylethanolamine + 0.010648 Diisoheptadecanoylphosphatidylglycerol + 0.010648 Dianteisoheptadecanoylphosphatidylglycerol + 0.010648 Stearoylcardiolipin (B. subtilis) + 0.010648 Isoheptadecanoylcardiolipin (B. subtilis) + 0.010648 Anteisoheptadecanoylcardiolipin (B. subtilis) + Protein biosynthesis + DNA replication + RNA transcription => 40 ADP + 39.9969 Phosphate + 0.484591 PPi + 40 H+ + 0.00309647 Dimethylbenzimidazole + 0.00309647 Cobinamide + Biomass + 0.00309647 apo-ACP + 0.0250106 Peptidoglycan polymer (n-1 subunits)